Reactions with no subsystem in an organism or community that the file does not name (part 42 of 119)
Subsystem of pcSecKmarx_NG (edkerk/pcSecYeastSpecies), a genome-scale metabolic model of an organism or community that the file does not name. It holds 17609 reactions and 738 genes.

7796. KLMA_70191_OG_M1_M9_Survaliancecplx formation of misfoled protein_Yos9p_Hrd3p_Hrd1p_Usa1p_Der1p (KLMA_70191_ERADL_sec_Cue1p_Ubc6p_Ubc7p_Yos9p_Hrd1p_Hrd3p_Der1p_Usa1p_complex)
   KLMA_70191_OG_M1_M9_misf_G4 → KLMA_70191_OG_M1_M9_misf_G5  (endoplasmic reticulum)

7797. KLMA_70191_degradation_misfolding_c
   KLMA 70191 misfolding → KLMA 70191 subunit  (cytoplasm)

7798. r_KLMA_70191_subunit_degradation
   1465 ATP + 1465 H2O + KLMA 70191 subunit → 1465 H+ + 1465 ADP + 1465 phosphate + 49 L-glycine + 102 L-serine + 61 L-glutamate + 39 L-glutamine + 64 L-aspartate + 59 L-alanine + 61 L-asparagine + 41 L-arginine + 87 L-threonine + 18 L-cysteine + 13 L-tryptophan + 32 L-methionine + 111 L-leucine + 89 L-valine + 76 L-isoleucine + 74 L-lysine + 37 L-proline + 21 L-histidine + 54 L-phenylalanine + 40 L-tyrosine  (cytoplasm)

7799. KLMA 70191 OG M1 M9 cycle accumulation (KLMA_70191_cycle_accumulation)
   KLMA_70191_OG_M1_M9_misf → KLMA_70191_OG_M1_M9_misf2  (endoplasmic reticulum)

7800. KLMA 70191 OG M1 M8 GLNG Golgi N linked glycosylation I sec ManI complex (KLMA_70191_GLNG_Golgi_N_linked_glycosylation_I_sec_ManI_complex)
   30 H2O[Golgi] + KLMA 70191 OG M1 M8[Golgi] → 30 D-mannose[Golgi] + KLMA 70191 OG M1 M8 M5[Golgi]  (Golgi)

7801. KLMA 70191 OG M1 M8 GLNG Golgi N linked glycosylation II sec ManII complex (KLMA_70191_GLNG_Golgi_N_linked_glycosylation_II_sec_ManII_complex)
   10 H2O[Golgi] + KLMA 70191 OG M1 M8 M5[Golgi] → 10 D-mannose[Golgi] + KLMA 70191 OG M1 M8 M3[Golgi]  (Golgi)

7802. KLMA 70191 OG M1 M8 GLNG Golgi N linked glycosylation III sec GnTI complex (KLMA_70191_GLNG_Golgi_N_linked_glycosylation_III_sec_GnTI_complex)
   10 UDP-N-acetyl-alpha-D-glucosamine[Golgi] + KLMA 70191 OG M1 M8 M3[Golgi] → 10 UDP[Golgi] + 10 H+[Golgi] + KLMA 70191 OG M1 M8 GNG M3GNA3[Golgi]  (Golgi)

7803. KLMA 70191 OG M1 M8 GLNG Golgi N linked glycosylation II sec GnTII complex (KLMA_70191_GLNG_Golgi_N_linked_glycosylation_II_sec_GnTII_complex)
   10 UDP-N-acetyl-alpha-D-glucosamine[Golgi] + KLMA 70191 OG M1 M8 GNG M3GNA3[Golgi] → 10 UDP[Golgi] + 10 H+[Golgi] + KLMA 70191 OG M1 M8 GNG M3GNA4[Golgi]  (Golgi)

7804. KLMA 70191 OG M1 M8 GLNG Golgi N linked glycosylation II sec GalT complex (KLMA_70191_GLNG_Golgi_N_linked_glycosylation_II_sec_GalT_complex)
   20 UDP-D-galactose[Golgi] + KLMA 70191 OG M1 M8 GNG M3GNA4[Golgi] → 20 UDP[Golgi] + KLMA 70191 OG M1 M8 GNG M3GNA4G2[Golgi]  (Golgi)

7805. KLMA 70191 OG M1 M8 GLNG Golgi N linked glycosylation II sec SiaT complex (KLMA_70191_GLNG_Golgi_N_linked_glycosylation_II_sec_SiaT_complex)
   20 CMP-N-acetylneuraminate[Golgi] + KLMA 70191 OG M1 M8 GNG M3GNA4G2[Golgi] → 20 CMP[Golgi] + KLMA 70191 OG M1 M8 GNG M3GNA4G2S2[Golgi]  (Golgi)

7806. KLMA 70191 OG M1 M8 GNG M3GNA4G2S2 GLOG Golgi O linked manosylation I sec Kre2p ktr1p ktr3p complex (KLMA_70191_GLOG_Golgi_O_linked_manosylation_I_sec_Kre2p_ktr1p_ktr3p_complex)
   3 GDP-alpha-D-mannose[Golgi] + KLMA 70191 OG M1 M8 GNG M3GNA4G2S2[Golgi] → 3 GDP[Golgi] + KLMA 70191 OG M1 M8 GNG M3GNA4G2S2 GOG G1[Golgi]  (Golgi)

7807. KLMA 70191 OG M1 M8 GNG M3GNA4G2S2 GLOG Golgi O linked manosylation II sec Mnn1p complex (KLMA_70191_GLOG_Golgi_O_linked_manosylation_II_sec_Mnn1p_complex)
   2 GDP-alpha-D-mannose[Golgi] + KLMA 70191 OG M1 M8 GNG M3GNA4G2S2 GOG G1[Golgi] → 2 GDP[Golgi] + KLMA 70191 OG M1 M8 GNG M3GNA4G2S2 GOG G2[Golgi]  (Golgi)

7808. KLMA_70191_OG_M1_M8_GNG_M3GNA4G2S2_GOG_G2 Mature (KLMA_70191_Mature)
   KLMA 70191 OG M1 M8 GNG M3GNA4G2S2 GOG G2[Golgi] → KLMA 70191 OG M1 M8 GNG M3GNA4G2S2 GOG G2 mature[Golgi]  (Golgi)

7809. KLMA 70199 OG M1 M9 ERAD2B (KLMA_70199_ERAD2B)
   KLMA_70199_OG_M1_M9_misf → KLMA_70199_OG_M1_M9_misf_G1  (endoplasmic reticulum)

7810. KLMA 70199 OG M1 M9 GPImisfoldII (KLMA_70199_ERAD5B)
   KLMA_70199_OG_M1_M9_misf_G3 → KLMA_70199_OG_M1_M9_misf_G4  (endoplasmic reticulum)

7811. KLMA 70199 OG M1 M9 sec Cue1p Ubc6p Ubc7p Hrd1p Hrd3p Der1p complex (KLMA_70199_ERADM_sec_Cue1p_Ubc6p_Ubc7p_Hrd1p_Hrd3p_Der1p_complex)
   KLMA_70199_OG_M1_M9_misf_G4 → KLMA_70199_OG_M1_M9_misf_G5  (endoplasmic reticulum)

7812. KLMA 70199 OG M1 M9 ERADM2 sec Cue1p Ubc6p Ubc7p Doa10p complex (KLMA_70199_ERADM2_sec_Cue1p_Ubc6p_Ubc7p_Doa10p_complex)
   KLMA_70199_OG_M1_M9_misf_G4 → KLMA_70199_OG_M1_M9_misf_G5  (endoplasmic reticulum)

7813. KLMA_70199_degradation_misfolding_c
   KLMA 70199 misfolding → KLMA 70199 subunit  (cytoplasm)

7814. r_KLMA_70199_subunit_degradation
   672 ATP + 672 H2O + KLMA 70199 subunit → 672 H+ + 672 ADP + 672 phosphate + 28 L-glycine + 38 L-serine + 16 L-glutamate + 13 L-glutamine + 22 L-aspartate + 36 L-alanine + 25 L-asparagine + 13 L-arginine + 45 L-threonine + 2 L-cysteine + 10 L-tryptophan + 13 L-methionine + 62 L-leucine + 35 L-valine + 35 L-isoleucine + 22 L-lysine + 26 L-proline + 9 L-histidine + 43 L-phenylalanine + 25 L-tyrosine  (cytoplasm)

7815. KLMA 70199 OG M1 M9 cycle accumulation (KLMA_70199_cycle_accumulation)
   KLMA_70199_OG_M1_M9_misf → KLMA_70199_OG_M1_M9_misf2  (endoplasmic reticulum)

7816. KLMA 70199 OG M1 M8 GLNG Golgi N linked glycosylation I sec ManI complex (KLMA_70199_GLNG_Golgi_N_linked_glycosylation_I_sec_ManI_complex)
   15 H2O[Golgi] + KLMA 70199 OG M1 M8[Golgi] → 15 D-mannose[Golgi] + KLMA 70199 OG M1 M8 M5[Golgi]  (Golgi)

7817. KLMA 70199 OG M1 M8 GLNG Golgi N linked glycosylation II sec ManII complex (KLMA_70199_GLNG_Golgi_N_linked_glycosylation_II_sec_ManII_complex)
   5 H2O[Golgi] + KLMA 70199 OG M1 M8 M5[Golgi] → 5 D-mannose[Golgi] + KLMA 70199 OG M1 M8 M3[Golgi]  (Golgi)

7818. KLMA 70199 OG M1 M8 GLNG Golgi N linked glycosylation III sec GnTI complex (KLMA_70199_GLNG_Golgi_N_linked_glycosylation_III_sec_GnTI_complex)
   5 UDP-N-acetyl-alpha-D-glucosamine[Golgi] + KLMA 70199 OG M1 M8 M3[Golgi] → 5 UDP[Golgi] + 5 H+[Golgi] + KLMA 70199 OG M1 M8 GNG M3GNA3[Golgi]  (Golgi)

7819. KLMA 70199 OG M1 M8 GLNG Golgi N linked glycosylation II sec GnTII complex (KLMA_70199_GLNG_Golgi_N_linked_glycosylation_II_sec_GnTII_complex)
   5 UDP-N-acetyl-alpha-D-glucosamine[Golgi] + KLMA 70199 OG M1 M8 GNG M3GNA3[Golgi] → 5 UDP[Golgi] + 5 H+[Golgi] + KLMA 70199 OG M1 M8 GNG M3GNA4[Golgi]  (Golgi)

7820. KLMA 70199 OG M1 M8 GLNG Golgi N linked glycosylation II sec GalT complex (KLMA_70199_GLNG_Golgi_N_linked_glycosylation_II_sec_GalT_complex)
   10 UDP-D-galactose[Golgi] + KLMA 70199 OG M1 M8 GNG M3GNA4[Golgi] → 10 UDP[Golgi] + KLMA 70199 OG M1 M8 GNG M3GNA4G2[Golgi]  (Golgi)

7821. KLMA 70199 OG M1 M8 GLNG Golgi N linked glycosylation II sec SiaT complex (KLMA_70199_GLNG_Golgi_N_linked_glycosylation_II_sec_SiaT_complex)
   10 CMP-N-acetylneuraminate[Golgi] + KLMA 70199 OG M1 M8 GNG M3GNA4G2[Golgi] → 10 CMP[Golgi] + KLMA 70199 OG M1 M8 GNG M3GNA4G2S2[Golgi]  (Golgi)

7822. KLMA 70199 OG M1 M8 GNG M3GNA4G2S2 GLOG Golgi O linked manosylation I sec Kre2p ktr1p ktr3p complex (KLMA_70199_GLOG_Golgi_O_linked_manosylation_I_sec_Kre2p_ktr1p_ktr3p_complex)
   3 GDP-alpha-D-mannose[Golgi] + KLMA 70199 OG M1 M8 GNG M3GNA4G2S2[Golgi] → 3 GDP[Golgi] + KLMA 70199 OG M1 M8 GNG M3GNA4G2S2 GOG G1[Golgi]  (Golgi)

7823. KLMA 70199 OG M1 M8 GNG M3GNA4G2S2 GLOG Golgi O linked manosylation II sec Mnn1p complex (KLMA_70199_GLOG_Golgi_O_linked_manosylation_II_sec_Mnn1p_complex)
   2 GDP-alpha-D-mannose[Golgi] + KLMA 70199 OG M1 M8 GNG M3GNA4G2S2 GOG G1[Golgi] → 2 GDP[Golgi] + KLMA 70199 OG M1 M8 GNG M3GNA4G2S2 GOG G2[Golgi]  (Golgi)

7824. KLMA_70199_OG_M1_M8_GNG_M3GNA4G2S2_GOG_G2 Mature (KLMA_70199_Mature)
   KLMA 70199 OG M1 M8 GNG M3GNA4G2S2 GOG G2[Golgi] → KLMA 70199 OG M1 M8 GNG M3GNA4G2S2 GOG G2 mature[Golgi]  (Golgi)

7825. KLMA 70202 M9 ERAD2B (KLMA_70202_ERAD2B)
   KLMA_70202_M9_misf → KLMA_70202_M9_misf_G1  (endoplasmic reticulum)

7826. KLMA 70202 M9 GPImisfoldII (KLMA_70202_ERAD5B)
   KLMA_70202_M9_misf_G3 → KLMA_70202_M9_misf_G4  (endoplasmic reticulum)

7827. KLMA_70202_M9_Survaliancecplx formation of misfoled protein_Yos9p_Hrd3p_Hrd1p_Usa1p_Der1p (KLMA_70202_ERADL_sec_Cue1p_Ubc6p_Ubc7p_Yos9p_Hrd1p_Hrd3p_Der1p_Usa1p_complex)
   KLMA_70202_M9_misf_G4 → KLMA_70202_M9_misf_G5  (endoplasmic reticulum)

7828. KLMA_70202_degradation_misfolding_c
   KLMA 70202 misfolding → KLMA 70202 subunit  (cytoplasm)

7829. r_KLMA_70202_subunit_degradation
   211 ATP + 211 H2O + KLMA 70202 subunit → 211 H+ + 211 ADP + 211 phosphate + 7 L-glycine + 16 L-serine + 18 L-glutamate + 8 L-glutamine + 5 L-aspartate + 21 L-alanine + 7 L-asparagine + 7 L-arginine + 2 L-threonine + 4 L-methionine + 17 L-leucine + 8 L-valine + 7 L-isoleucine + 13 L-lysine + 10 L-proline + L-histidine + 6 L-phenylalanine + 7 L-tyrosine  (cytoplasm)

7830. KLMA 70202 M9 cycle accumulation (KLMA_70202_cycle_accumulation)
   KLMA_70202_M9_misf → KLMA_70202_M9_misf2  (endoplasmic reticulum)

7831. KLMA 70202 M8 GLNG Golgi N linked glycosylation I sec ManI complex (KLMA_70202_GLNG_Golgi_N_linked_glycosylation_I_sec_ManI_complex)
   3 H2O[Golgi] + KLMA 70202 M8[Golgi] → 3 D-mannose[Golgi] + KLMA 70202 M8 M5[Golgi]  (Golgi)

7832. KLMA 70202 M8 GLNG Golgi N linked glycosylation II sec ManII complex (KLMA_70202_GLNG_Golgi_N_linked_glycosylation_II_sec_ManII_complex)
   H2O[Golgi] + KLMA 70202 M8 M5[Golgi] → D-mannose[Golgi] + KLMA 70202 M8 M3[Golgi]  (Golgi)

7833. KLMA 70202 M8 GLNG Golgi N linked glycosylation III sec GnTI complex (KLMA_70202_GLNG_Golgi_N_linked_glycosylation_III_sec_GnTI_complex)
   UDP-N-acetyl-alpha-D-glucosamine[Golgi] + KLMA 70202 M8 M3[Golgi] → UDP[Golgi] + H+[Golgi] + KLMA 70202 M8 GNG M3GNA3[Golgi]  (Golgi)

7834. KLMA 70202 M8 GLNG Golgi N linked glycosylation II sec GnTII complex (KLMA_70202_GLNG_Golgi_N_linked_glycosylation_II_sec_GnTII_complex)
   UDP-N-acetyl-alpha-D-glucosamine[Golgi] + KLMA 70202 M8 GNG M3GNA3[Golgi] → UDP[Golgi] + H+[Golgi] + KLMA 70202 M8 GNG M3GNA4[Golgi]  (Golgi)

7835. KLMA 70202 M8 GLNG Golgi N linked glycosylation II sec GalT complex (KLMA_70202_GLNG_Golgi_N_linked_glycosylation_II_sec_GalT_complex)
   2 UDP-D-galactose[Golgi] + KLMA 70202 M8 GNG M3GNA4[Golgi] → 2 UDP[Golgi] + KLMA 70202 M8 GNG M3GNA4G2[Golgi]  (Golgi)

7836. KLMA 70202 M8 GLNG Golgi N linked glycosylation II sec SiaT complex (KLMA_70202_GLNG_Golgi_N_linked_glycosylation_II_sec_SiaT_complex)
   2 CMP-N-acetylneuraminate[Golgi] + KLMA 70202 M8 GNG M3GNA4G2[Golgi] → 2 CMP[Golgi] + KLMA 70202 M8 GNG M3GNA4G2S2[Golgi]  (Golgi)

7837. KLMA_70202_M8_GNG_M3GNA4G2S2 Mature (KLMA_70202_Mature)
   KLMA 70202 M8 GNG M3GNA4G2S2[Golgi] → KLMA 70202 M8 GNG M3GNA4G2S2 mature[Golgi]  (Golgi)

7838. KLMA_70214_ERAD2B
   KLMA_70214_misf → KLMA_70214_misf_G1  (endoplasmic reticulum)

7839. KLMA_70214_ER no real function3 (KLMA_70214_ERAD3B)
   KLMA_70214_misf_G1 → KLMA_70214_misf_G2  (endoplasmic reticulum)

7840. KLMA_70214_ER no real function4 (KLMA_70214_ERAD4B)
   KLMA_70214_misf_G2 → KLMA_70214_misf_G3  (endoplasmic reticulum)

7841. KLMA 70214 GPImisfoldII (KLMA_70214_ERAD5B)
   KLMA_70214_misf_G3 → KLMA_70214_misf_G4  (endoplasmic reticulum)

7842. KLMA_70214_Survaliancecplx formation of misfoled protein_Yos9p_Hrd3p_Hrd1p_Usa1p_Der1p (KLMA_70214_ERADL_sec_Cue1p_Ubc6p_Ubc7p_Yos9p_Hrd1p_Hrd3p_Der1p_Usa1p_complex)
   KLMA_70214_misf_G4 → KLMA_70214_misf_G5  (endoplasmic reticulum)

7843. KLMA 70214 ERAD sec Dsk2p Rad23p Uba1p complex (KLMA_70214_ERAD7C_sec_Dsk2p_Rad23p_Uba1p_complex)
   KLMA 70214 misf G6 → KLMA 70214 misfolding  (cytoplasm)

7844. KLMA_70214_degradation_misfolding_c
   KLMA 70214 misfolding → KLMA 70214 subunit  (cytoplasm)

7845. r_KLMA_70214_subunit_degradation
   742 ATP + 742 H2O + KLMA 70214 subunit → 742 H+ + 742 ADP + 742 phosphate + 43 L-glycine + 48 L-serine + 19 L-glutamate + 18 L-glutamine + 17 L-aspartate + 47 L-alanine + 21 L-asparagine + 18 L-arginine + 28 L-threonine + 19 L-cysteine + 9 L-tryptophan + 13 L-methionine + 62 L-leucine + 43 L-valine + 46 L-isoleucine + 23 L-lysine + 24 L-proline + 7 L-histidine + 40 L-phenylalanine + 27 L-tyrosine  (cytoplasm)

7846. KLMA_70214_cycle_accumulation
   KLMA_70214_misf → KLMA_70214_misf2  (endoplasmic reticulum)

7847. KLMA_70214 Mature (KLMA_70214_Mature)
   KLMA_70214[Golgi] → KLMA 70214 mature[Golgi]  (Golgi)

7848. KLMA 70216 OG M1 ERAD2B (KLMA_70216_ERAD2B)
   KLMA_70216_OG_M1_misf → KLMA_70216_OG_M1_misf_G1  (endoplasmic reticulum)

7849. KLMA_70216_OG_M1_ER no real function3 (KLMA_70216_ERAD3B)
   KLMA_70216_OG_M1_misf_G1 → KLMA_70216_OG_M1_misf_G2  (endoplasmic reticulum)

7850. KLMA_70216_OG_M1_ER no real function4 (KLMA_70216_ERAD4B)
   KLMA_70216_OG_M1_misf_G2 → KLMA_70216_OG_M1_misf_G3  (endoplasmic reticulum)

7851. KLMA 70216 OG M1 GPImisfoldII (KLMA_70216_ERAD5B)
   KLMA_70216_OG_M1_misf_G3 → KLMA_70216_OG_M1_misf_G4  (endoplasmic reticulum)

7852. KLMA_70216_OG_M1_Survaliancecplx formation of misfoled protein_Yos9p_Hrd3p_Hrd1p_Usa1p_Der1p (KLMA_70216_ERADL_sec_Cue1p_Ubc6p_Ubc7p_Yos9p_Hrd1p_Hrd3p_Der1p_Usa1p_complex)
   KLMA_70216_OG_M1_misf_G4 → KLMA_70216_OG_M1_misf_G5  (endoplasmic reticulum)

7853. KLMA_70216_degradation_misfolding_c
   KLMA 70216 misfolding → KLMA 70216 subunit  (cytoplasm)

7854. r_KLMA_70216_subunit_degradation
   187 ATP + 187 H2O + KLMA 70216 subunit → 187 H+ + 187 ADP + 187 phosphate + 22 L-glycine + 14 L-serine + 3 L-glutamate + L-glutamine + 2 L-aspartate + 11 L-alanine + 2 L-asparagine + 3 L-arginine + 4 L-threonine + 5 L-cysteine + 7 L-methionine + 18 L-leucine + 14 L-valine + 16 L-isoleucine + 4 L-lysine + 4 L-proline + 2 L-histidine + 8 L-phenylalanine + 5 L-tyrosine  (cytoplasm)

7855. KLMA 70216 OG M1 cycle accumulation (KLMA_70216_cycle_accumulation)
   KLMA_70216_OG_M1_misf → KLMA_70216_OG_M1_misf2  (endoplasmic reticulum)

7856. KLMA 70216 OG M1 GLOG Golgi O linked manosylation I sec Kre2p ktr1p ktr3p complex (KLMA_70216_GLOG_Golgi_O_linked_manosylation_I_sec_Kre2p_ktr1p_ktr3p_complex)
   3 GDP-alpha-D-mannose[Golgi] + KLMA 70216 OG M1[Golgi] → 3 GDP[Golgi] + KLMA 70216 OG M1 GOG G1[Golgi]  (Golgi)

7857. KLMA 70216 OG M1 GLOG Golgi O linked manosylation II sec Mnn1p complex (KLMA_70216_GLOG_Golgi_O_linked_manosylation_II_sec_Mnn1p_complex)
   2 GDP-alpha-D-mannose[Golgi] + KLMA 70216 OG M1 GOG G1[Golgi] → 2 GDP[Golgi] + KLMA 70216 OG M1 GOG G2[Golgi]  (Golgi)

7858. KLMA_70216_OG_M1_GOG_G2 Mature (KLMA_70216_Mature)
   KLMA 70216 OG M1 GOG G2[Golgi] → KLMA 70216 OG M1 GOG G2 mature[Golgi]  (Golgi)

7859. KLMA 70218 GPI G6 ERAD2B (KLMA_70218_ERAD2B)
   KLMA_70218_GPI_G6_misf → KLMA_70218_GPI_G6_misf_G1  (endoplasmic reticulum)

7860. KLMA_70218_GPI_G6_ER no real function3 (KLMA_70218_ERAD3B)
   KLMA_70218_GPI_G6_misf_G1 → KLMA_70218_GPI_G6_misf_G2  (endoplasmic reticulum)

7861. KLMA_70218_GPI_G6_ER no real function4 (KLMA_70218_ERAD4B)
   KLMA_70218_GPI_G6_misf_G2 → KLMA_70218_GPI_G6_misf_G3  (endoplasmic reticulum)

7862. KLMA_70218_GPI_G6_Survaliancecplx formation of misfoled protein_Yos9p_Hrd3p_Hrd1p_Usa1p_Der1p (KLMA_70218_ERADL_sec_Cue1p_Ubc6p_Ubc7p_Yos9p_Hrd1p_Hrd3p_Der1p_Usa1p_complex)
   KLMA_70218_GPI_G6_misf_G4 → KLMA_70218_GPI_G6_misf_G5  (endoplasmic reticulum)

7863. KLMA 70218 GPI G6 ERAD sec Dsk2p Rad23p Uba1p complex (KLMA_70218_ERAD7C_sec_Dsk2p_Rad23p_Uba1p_complex)
   KLMA 70218 GPI G6 misf G6 → KLMA 70218 misfolding  (cytoplasm)

7864. KLMA_70218_degradation_misfolding_c
   KLMA 70218 misfolding → KLMA 70218 subunit  (cytoplasm)

7865. r_KLMA_70218_subunit_degradation
   370 ATP + 370 H2O + KLMA 70218 subunit → 370 H+ + 370 ADP + 370 phosphate + 13 L-glycine + 10 L-serine + 27 L-glutamate + 35 L-glutamine + 14 L-aspartate + 30 L-alanine + 22 L-asparagine + 18 L-arginine + 8 L-threonine + L-cysteine + 7 L-methionine + 21 L-leucine + 22 L-valine + 21 L-isoleucine + 15 L-lysine + 4 L-proline + 5 L-histidine + 5 L-phenylalanine + 8 L-tyrosine  (cytoplasm)

7866. KLMA 70218 GPI G6 cycle accumulation (KLMA_70218_cycle_accumulation)
   KLMA_70218_GPI_G6_misf → KLMA_70218_GPI_G6_misf2  (endoplasmic reticulum)

7867. KLMA_70218_GPI_G6 Mature (KLMA_70218_Mature)
   KLMA 70218 GPI G6[Golgi] → KLMA 70218 GPI G6 mature[Golgi]  (Golgi)

7868. KLMA 70223 M9 ERAD2B (KLMA_70223_ERAD2B)
   KLMA_70223_M9_misf → KLMA_70223_M9_misf_G1  (endoplasmic reticulum)

7869. KLMA 70223 M9 GPImisfoldII (KLMA_70223_ERAD5B)
   KLMA_70223_M9_misf_G3 → KLMA_70223_M9_misf_G4  (endoplasmic reticulum)

7870. KLMA 70223 M9 sec Cue1p Ubc6p Ubc7p Hrd1p Hrd3p Der1p complex (KLMA_70223_ERADM_sec_Cue1p_Ubc6p_Ubc7p_Hrd1p_Hrd3p_Der1p_complex)
   KLMA_70223_M9_misf_G4 → KLMA_70223_M9_misf_G5  (endoplasmic reticulum)

7871. KLMA 70223 M9 ERADM2 sec Cue1p Ubc6p Ubc7p Doa10p complex (KLMA_70223_ERADM2_sec_Cue1p_Ubc6p_Ubc7p_Doa10p_complex)
   KLMA_70223_M9_misf_G4 → KLMA_70223_M9_misf_G5  (endoplasmic reticulum)

7872. KLMA_70223_degradation_misfolding_c
   KLMA 70223 misfolding → KLMA 70223 subunit  (cytoplasm)

7873. r_KLMA_70223_subunit_degradation
   382 ATP + 382 H2O + KLMA 70223 subunit → 382 H+ + 382 ADP + 382 phosphate + 19 L-glycine + 22 L-serine + 20 L-glutamate + 3 L-glutamine + 21 L-aspartate + 17 L-alanine + 12 L-asparagine + 16 L-arginine + 13 L-threonine + 2 L-cysteine + 3 L-tryptophan + 9 L-methionine + 31 L-leucine + 24 L-valine + 23 L-isoleucine + 24 L-lysine + 7 L-proline + 8 L-histidine + 13 L-phenylalanine + 8 L-tyrosine  (cytoplasm)

7874. KLMA 70223 M9 cycle accumulation (KLMA_70223_cycle_accumulation)
   KLMA_70223_M9_misf → KLMA_70223_M9_misf2  (endoplasmic reticulum)

7875. KLMA 70223 M8 GLNG Golgi N linked glycosylation I sec ManI complex (KLMA_70223_GLNG_Golgi_N_linked_glycosylation_I_sec_ManI_complex)
   6 H2O[Golgi] + KLMA 70223 M8[Golgi] → 6 D-mannose[Golgi] + KLMA 70223 M8 M5[Golgi]  (Golgi)

7876. KLMA 70223 M8 GLNG Golgi N linked glycosylation II sec ManII complex (KLMA_70223_GLNG_Golgi_N_linked_glycosylation_II_sec_ManII_complex)
   2 H2O[Golgi] + KLMA 70223 M8 M5[Golgi] → 2 D-mannose[Golgi] + KLMA 70223 M8 M3[Golgi]  (Golgi)

7877. KLMA 70223 M8 GLNG Golgi N linked glycosylation III sec GnTI complex (KLMA_70223_GLNG_Golgi_N_linked_glycosylation_III_sec_GnTI_complex)
   2 UDP-N-acetyl-alpha-D-glucosamine[Golgi] + KLMA 70223 M8 M3[Golgi] → 2 UDP[Golgi] + 2 H+[Golgi] + KLMA 70223 M8 GNG M3GNA3[Golgi]  (Golgi)

7878. KLMA 70223 M8 GLNG Golgi N linked glycosylation II sec GnTII complex (KLMA_70223_GLNG_Golgi_N_linked_glycosylation_II_sec_GnTII_complex)
   2 UDP-N-acetyl-alpha-D-glucosamine[Golgi] + KLMA 70223 M8 GNG M3GNA3[Golgi] → 2 UDP[Golgi] + 2 H+[Golgi] + KLMA 70223 M8 GNG M3GNA4[Golgi]  (Golgi)

7879. KLMA 70223 M8 GLNG Golgi N linked glycosylation II sec GalT complex (KLMA_70223_GLNG_Golgi_N_linked_glycosylation_II_sec_GalT_complex)
   4 UDP-D-galactose[Golgi] + KLMA 70223 M8 GNG M3GNA4[Golgi] → 4 UDP[Golgi] + KLMA 70223 M8 GNG M3GNA4G2[Golgi]  (Golgi)

7880. KLMA 70223 M8 GLNG Golgi N linked glycosylation II sec SiaT complex (KLMA_70223_GLNG_Golgi_N_linked_glycosylation_II_sec_SiaT_complex)
   4 CMP-N-acetylneuraminate[Golgi] + KLMA 70223 M8 GNG M3GNA4G2[Golgi] → 4 CMP[Golgi] + KLMA 70223 M8 GNG M3GNA4G2S2[Golgi]  (Golgi)

7881. KLMA_70223_M8_GNG_M3GNA4G2S2 Mature (KLMA_70223_Mature)
   KLMA 70223 M8 GNG M3GNA4G2S2[Golgi] → KLMA 70223 M8 GNG M3GNA4G2S2 mature[Golgi]  (Golgi)

7882. KLMA_70223_M8_GNG_M3GNA4G2S2_mature_GLER3_final demand (KLMA_70223_GLER3_Final_demand)
   KLMA_70223_mature → KLMA_70223_folding  (endoplasmic reticulum)

7883. KLMA 70251 OG M1 ERAD2B (KLMA_70251_ERAD2B)
   KLMA_70251_OG_M1_misf → KLMA_70251_OG_M1_misf_G1  (endoplasmic reticulum)

7884. KLMA_70251_OG_M1_ER no real function3 (KLMA_70251_ERAD3B)
   KLMA_70251_OG_M1_misf_G1 → KLMA_70251_OG_M1_misf_G2  (endoplasmic reticulum)

7885. KLMA_70251_OG_M1_ER no real function4 (KLMA_70251_ERAD4B)
   KLMA_70251_OG_M1_misf_G2 → KLMA_70251_OG_M1_misf_G3  (endoplasmic reticulum)

7886. KLMA 70251 OG M1 GPImisfoldII (KLMA_70251_ERAD5B)
   KLMA_70251_OG_M1_misf_G3 → KLMA_70251_OG_M1_misf_G4  (endoplasmic reticulum)

7887. KLMA 70251 OG M1 sec Cue1p Ubc6p Ubc7p Hrd1p Hrd3p Der1p complex (KLMA_70251_ERADM_sec_Cue1p_Ubc6p_Ubc7p_Hrd1p_Hrd3p_Der1p_complex)
   KLMA_70251_OG_M1_misf_G4 → KLMA_70251_OG_M1_misf_G5  (endoplasmic reticulum)

7888. KLMA 70251 OG M1 ERADM2 sec Cue1p Ubc6p Ubc7p Doa10p complex (KLMA_70251_ERADM2_sec_Cue1p_Ubc6p_Ubc7p_Doa10p_complex)
   KLMA_70251_OG_M1_misf_G4 → KLMA_70251_OG_M1_misf_G5  (endoplasmic reticulum)

7889. KLMA_70251_degradation_misfolding_c
   KLMA 70251 misfolding → KLMA 70251 subunit  (cytoplasm)

7890. r_KLMA_70251_subunit_degradation
   692 ATP + 692 H2O + KLMA 70251 subunit → 692 H+ + 692 ADP + 692 phosphate + 46 L-glycine + 25 L-serine + 42 L-glutamate + 15 L-glutamine + 37 L-aspartate + 31 L-alanine + 20 L-asparagine + 19 L-arginine + 35 L-threonine + 3 L-cysteine + 12 L-tryptophan + 14 L-methionine + 47 L-leucine + 17 L-valine + 33 L-isoleucine + 37 L-lysine + 33 L-proline + 13 L-histidine + 27 L-phenylalanine + 28 L-tyrosine  (cytoplasm)

7891. KLMA 70251 OG M1 cycle accumulation (KLMA_70251_cycle_accumulation)
   KLMA_70251_OG_M1_misf → KLMA_70251_OG_M1_misf2  (endoplasmic reticulum)

7892. KLMA 70251 OG M1 GLOG Golgi O linked manosylation I sec Kre2p ktr1p ktr3p complex (KLMA_70251_GLOG_Golgi_O_linked_manosylation_I_sec_Kre2p_ktr1p_ktr3p_complex)
   3 GDP-alpha-D-mannose[Golgi] + KLMA 70251 OG M1[Golgi] → 3 GDP[Golgi] + KLMA 70251 OG M1 GOG G1[Golgi]  (Golgi)

7893. KLMA 70251 OG M1 GLOG Golgi O linked manosylation II sec Mnn1p complex (KLMA_70251_GLOG_Golgi_O_linked_manosylation_II_sec_Mnn1p_complex)
   2 GDP-alpha-D-mannose[Golgi] + KLMA 70251 OG M1 GOG G1[Golgi] → 2 GDP[Golgi] + KLMA 70251 OG M1 GOG G2[Golgi]  (Golgi)

7894. KLMA_70251_OG_M1_GOG_G2 Mature (KLMA_70251_Mature)
   KLMA 70251 OG M1 GOG G2[Golgi] → KLMA 70251 OG M1 GOG G2 mature[Golgi]  (Golgi)

7895. KLMA_70251_OG_M1_GOG_G2_mature_GLER3_final demand (KLMA_70251_GLER3_Final_demand)
   KLMA_70251_mature → KLMA_70251_folding  (endoplasmic reticulum)

7896. KLMA_70261 folding into mm (KLMA_70261_folding_mm)
   KLMA_70261_peptide → KLMA_70261_folding  (mitochondrial membrane)

7897. KLMA_70261 Misfolding (KLMA_70261_misfold_mm)
   KLMA_70261_folding → KLMA_70261_misfolding  (mitochondrial membrane)

7898. KLMA_70261 Misfolding (KLMA_70261_degradation_misfolding_mm)
   KLMA_70261_misfolding → KLMA_70261_subunit  (mitochondrial membrane)

7899. KLMA 70262 M9 ERAD2B (KLMA_70262_ERAD2B)
   KLMA_70262_M9_misf → KLMA_70262_M9_misf_G1  (endoplasmic reticulum)

7900. KLMA 70262 M9 GPImisfoldII (KLMA_70262_ERAD5B)
   KLMA_70262_M9_misf_G3 → KLMA_70262_M9_misf_G4  (endoplasmic reticulum)

7901. KLMA 70262 M9 sec Cue1p Ubc6p Ubc7p Hrd1p Hrd3p Der1p complex (KLMA_70262_ERADM_sec_Cue1p_Ubc6p_Ubc7p_Hrd1p_Hrd3p_Der1p_complex)
   KLMA_70262_M9_misf_G4 → KLMA_70262_M9_misf_G5  (endoplasmic reticulum)

7902. KLMA 70262 M9 ERADM2 sec Cue1p Ubc6p Ubc7p Doa10p complex (KLMA_70262_ERADM2_sec_Cue1p_Ubc6p_Ubc7p_Doa10p_complex)
   KLMA_70262_M9_misf_G4 → KLMA_70262_M9_misf_G5  (endoplasmic reticulum)

7903. KLMA_70262_degradation_misfolding_c
   KLMA 70262 misfolding → KLMA 70262 subunit  (cytoplasm)

7904. r_KLMA_70262_subunit_degradation
   375 ATP + 375 H2O + KLMA 70262 subunit → 375 H+ + 375 ADP + 375 phosphate + 20 L-glycine + 22 L-serine + 18 L-glutamate + 4 L-glutamine + 15 L-aspartate + 9 L-alanine + 12 L-asparagine + 9 L-arginine + 22 L-threonine + L-cysteine + 4 L-tryptophan + 8 L-methionine + 31 L-leucine + 22 L-valine + 22 L-isoleucine + 22 L-lysine + 15 L-proline + 8 L-histidine + 14 L-phenylalanine + 12 L-tyrosine  (cytoplasm)

7905. KLMA 70262 M9 cycle accumulation (KLMA_70262_cycle_accumulation)
   KLMA_70262_M9_misf → KLMA_70262_M9_misf2  (endoplasmic reticulum)

7906. KLMA 70262 M8 GLNG Golgi N linked glycosylation I sec ManI complex (KLMA_70262_GLNG_Golgi_N_linked_glycosylation_I_sec_ManI_complex)
   9 H2O[Golgi] + KLMA 70262 M8[Golgi] → 9 D-mannose[Golgi] + KLMA 70262 M8 M5[Golgi]  (Golgi)

7907. KLMA 70262 M8 GLNG Golgi N linked glycosylation II sec ManII complex (KLMA_70262_GLNG_Golgi_N_linked_glycosylation_II_sec_ManII_complex)
   3 H2O[Golgi] + KLMA 70262 M8 M5[Golgi] → 3 D-mannose[Golgi] + KLMA 70262 M8 M3[Golgi]  (Golgi)

7908. KLMA 70262 M8 GLNG Golgi N linked glycosylation III sec GnTI complex (KLMA_70262_GLNG_Golgi_N_linked_glycosylation_III_sec_GnTI_complex)
   3 UDP-N-acetyl-alpha-D-glucosamine[Golgi] + KLMA 70262 M8 M3[Golgi] → 3 UDP[Golgi] + 3 H+[Golgi] + KLMA 70262 M8 GNG M3GNA3[Golgi]  (Golgi)

7909. KLMA 70262 M8 GLNG Golgi N linked glycosylation II sec GnTII complex (KLMA_70262_GLNG_Golgi_N_linked_glycosylation_II_sec_GnTII_complex)
   3 UDP-N-acetyl-alpha-D-glucosamine[Golgi] + KLMA 70262 M8 GNG M3GNA3[Golgi] → 3 UDP[Golgi] + 3 H+[Golgi] + KLMA 70262 M8 GNG M3GNA4[Golgi]  (Golgi)

7910. KLMA 70262 M8 GLNG Golgi N linked glycosylation II sec GalT complex (KLMA_70262_GLNG_Golgi_N_linked_glycosylation_II_sec_GalT_complex)
   6 UDP-D-galactose[Golgi] + KLMA 70262 M8 GNG M3GNA4[Golgi] → 6 UDP[Golgi] + KLMA 70262 M8 GNG M3GNA4G2[Golgi]  (Golgi)

7911. KLMA 70262 M8 GLNG Golgi N linked glycosylation II sec SiaT complex (KLMA_70262_GLNG_Golgi_N_linked_glycosylation_II_sec_SiaT_complex)
   6 CMP-N-acetylneuraminate[Golgi] + KLMA 70262 M8 GNG M3GNA4G2[Golgi] → 6 CMP[Golgi] + KLMA 70262 M8 GNG M3GNA4G2S2[Golgi]  (Golgi)

7912. KLMA_70262_M8_GNG_M3GNA4G2S2 Mature (KLMA_70262_Mature)
   KLMA 70262 M8 GNG M3GNA4G2S2[Golgi] → KLMA 70262 M8 GNG M3GNA4G2S2 mature[Golgi]  (Golgi)

7913. KLMA_70262_M8_GNG_M3GNA4G2S2_mature_GLER3_final demand (KLMA_70262_GLER3_Final_demand)
   KLMA_70262_mature → KLMA_70262_folding  (endoplasmic reticulum)

7914. KLMA_70286 folding into m (KLMA_70286_folding_m)
   KLMA 70286 peptide → KLMA 70286 folding  (mitochondrion)

7915. KLMA_70286 Misfolding (KLMA_70286_misfold_m)
   KLMA 70286 folding → KLMA 70286 misfolding  (mitochondrion)

7916. KLMA_70286 Misfolding (KLMA_70286_degradation_misfolding_m)
   KLMA 70286 misfolding → KLMA 70286 subunit  (mitochondrion)

7917. KLMA 70289 M9 ERAD2B (KLMA_70289_ERAD2B)
   KLMA_70289_M9_misf → KLMA_70289_M9_misf_G1  (endoplasmic reticulum)

7918. KLMA 70289 M9 GPImisfoldII (KLMA_70289_ERAD5B)
   KLMA_70289_M9_misf_G3 → KLMA_70289_M9_misf_G4  (endoplasmic reticulum)

7919. KLMA_70289_M9_Survaliancecplx formation of misfoled protein_Yos9p_Hrd3p_Hrd1p_Usa1p_Der1p (KLMA_70289_ERADL_sec_Cue1p_Ubc6p_Ubc7p_Yos9p_Hrd1p_Hrd3p_Der1p_Usa1p_complex)
   KLMA_70289_M9_misf_G4 → KLMA_70289_M9_misf_G5  (endoplasmic reticulum)

7920. KLMA_70289_degradation_misfolding_c
   KLMA 70289 misfolding → KLMA 70289 subunit  (cytoplasm)

7921. r_KLMA_70289_subunit_degradation
   559 ATP + 559 H2O + KLMA 70289 subunit → 559 H+ + 559 ADP + 559 phosphate + 48 L-glycine + 25 L-serine + 14 L-glutamate + 9 L-glutamine + 19 L-aspartate + 37 L-alanine + 18 L-asparagine + 13 L-arginine + 25 L-threonine + 13 L-cysteine + 16 L-tryptophan + 12 L-methionine + 40 L-leucine + 35 L-valine + 25 L-isoleucine + 16 L-lysine + 12 L-proline + 7 L-histidine + 27 L-phenylalanine + 20 L-tyrosine  (cytoplasm)

7922. KLMA 70289 M9 cycle accumulation (KLMA_70289_cycle_accumulation)
   KLMA_70289_M9_misf → KLMA_70289_M9_misf2  (endoplasmic reticulum)

7923. KLMA 70289 M8 GLNG Golgi N linked glycosylation I sec ManI complex (KLMA_70289_GLNG_Golgi_N_linked_glycosylation_I_sec_ManI_complex)
   9 H2O[Golgi] + KLMA 70289 M8[Golgi] → 9 D-mannose[Golgi] + KLMA 70289 M8 M5[Golgi]  (Golgi)

7924. KLMA 70289 M8 GLNG Golgi N linked glycosylation II sec ManII complex (KLMA_70289_GLNG_Golgi_N_linked_glycosylation_II_sec_ManII_complex)
   3 H2O[Golgi] + KLMA 70289 M8 M5[Golgi] → 3 D-mannose[Golgi] + KLMA 70289 M8 M3[Golgi]  (Golgi)

7925. KLMA 70289 M8 GLNG Golgi N linked glycosylation III sec GnTI complex (KLMA_70289_GLNG_Golgi_N_linked_glycosylation_III_sec_GnTI_complex)
   3 UDP-N-acetyl-alpha-D-glucosamine[Golgi] + KLMA 70289 M8 M3[Golgi] → 3 UDP[Golgi] + 3 H+[Golgi] + KLMA 70289 M8 GNG M3GNA3[Golgi]  (Golgi)

7926. KLMA 70289 M8 GLNG Golgi N linked glycosylation II sec GnTII complex (KLMA_70289_GLNG_Golgi_N_linked_glycosylation_II_sec_GnTII_complex)
   3 UDP-N-acetyl-alpha-D-glucosamine[Golgi] + KLMA 70289 M8 GNG M3GNA3[Golgi] → 3 UDP[Golgi] + 3 H+[Golgi] + KLMA 70289 M8 GNG M3GNA4[Golgi]  (Golgi)

7927. KLMA 70289 M8 GLNG Golgi N linked glycosylation II sec GalT complex (KLMA_70289_GLNG_Golgi_N_linked_glycosylation_II_sec_GalT_complex)
   6 UDP-D-galactose[Golgi] + KLMA 70289 M8 GNG M3GNA4[Golgi] → 6 UDP[Golgi] + KLMA 70289 M8 GNG M3GNA4G2[Golgi]  (Golgi)

7928. KLMA 70289 M8 GLNG Golgi N linked glycosylation II sec SiaT complex (KLMA_70289_GLNG_Golgi_N_linked_glycosylation_II_sec_SiaT_complex)
   6 CMP-N-acetylneuraminate[Golgi] + KLMA 70289 M8 GNG M3GNA4G2[Golgi] → 6 CMP[Golgi] + KLMA 70289 M8 GNG M3GNA4G2S2[Golgi]  (Golgi)

7929. KLMA_70289_M8_GNG_M3GNA4G2S2 Mature (KLMA_70289_Mature)
   KLMA 70289 M8 GNG M3GNA4G2S2[Golgi] → KLMA 70289 M8 GNG M3GNA4G2S2 mature[Golgi]  (Golgi)

7930. KLMA 70295 M9 ERAD2B (KLMA_70295_ERAD2B)
   KLMA_70295_M9_misf → KLMA_70295_M9_misf_G1  (endoplasmic reticulum)

7931. KLMA 70295 M9 GPImisfoldII (KLMA_70295_ERAD5B)
   KLMA_70295_M9_misf_G3 → KLMA_70295_M9_misf_G4  (endoplasmic reticulum)

7932. KLMA_70295_M9_Survaliancecplx formation of misfoled protein_Yos9p_Hrd3p_Hrd1p_Usa1p_Der1p (KLMA_70295_ERADL_sec_Cue1p_Ubc6p_Ubc7p_Yos9p_Hrd1p_Hrd3p_Der1p_Usa1p_complex)
   KLMA_70295_M9_misf_G4 → KLMA_70295_M9_misf_G5  (endoplasmic reticulum)

7933. KLMA_70295_degradation_misfolding_c
   KLMA 70295 misfolding → KLMA 70295 subunit  (cytoplasm)

7934. r_KLMA_70295_subunit_degradation
   36 ATP + 36 H2O + KLMA 70295 subunit → 36 H+ + 36 ADP + 36 phosphate + L-serine + 2 L-glutamine + 6 L-alanine + 2 L-asparagine + L-threonine + 2 L-tryptophan + L-methionine + 3 L-leucine + 2 L-valine + 2 L-isoleucine + 3 L-lysine + L-proline + 2 L-phenylalanine + L-tyrosine  (cytoplasm)

7935. KLMA 70295 M9 cycle accumulation (KLMA_70295_cycle_accumulation)
   KLMA_70295_M9_misf → KLMA_70295_M9_misf2  (endoplasmic reticulum)

7936. KLMA 70295 M8 GLNG Golgi N linked glycosylation I sec ManI complex (KLMA_70295_GLNG_Golgi_N_linked_glycosylation_I_sec_ManI_complex)
   3 H2O[Golgi] + KLMA 70295 M8[Golgi] → 3 D-mannose[Golgi] + KLMA 70295 M8 M5[Golgi]  (Golgi)

7937. KLMA 70295 M8 GLNG Golgi N linked glycosylation II sec ManII complex (KLMA_70295_GLNG_Golgi_N_linked_glycosylation_II_sec_ManII_complex)
   H2O[Golgi] + KLMA 70295 M8 M5[Golgi] → D-mannose[Golgi] + KLMA 70295 M8 M3[Golgi]  (Golgi)

7938. KLMA 70295 M8 GLNG Golgi N linked glycosylation III sec GnTI complex (KLMA_70295_GLNG_Golgi_N_linked_glycosylation_III_sec_GnTI_complex)
   UDP-N-acetyl-alpha-D-glucosamine[Golgi] + KLMA 70295 M8 M3[Golgi] → UDP[Golgi] + H+[Golgi] + KLMA 70295 M8 GNG M3GNA3[Golgi]  (Golgi)

7939. KLMA 70295 M8 GLNG Golgi N linked glycosylation II sec GnTII complex (KLMA_70295_GLNG_Golgi_N_linked_glycosylation_II_sec_GnTII_complex)
   UDP-N-acetyl-alpha-D-glucosamine[Golgi] + KLMA 70295 M8 GNG M3GNA3[Golgi] → UDP[Golgi] + H+[Golgi] + KLMA 70295 M8 GNG M3GNA4[Golgi]  (Golgi)

7940. KLMA 70295 M8 GLNG Golgi N linked glycosylation II sec GalT complex (KLMA_70295_GLNG_Golgi_N_linked_glycosylation_II_sec_GalT_complex)
   2 UDP-D-galactose[Golgi] + KLMA 70295 M8 GNG M3GNA4[Golgi] → 2 UDP[Golgi] + KLMA 70295 M8 GNG M3GNA4G2[Golgi]  (Golgi)

7941. KLMA 70295 M8 GLNG Golgi N linked glycosylation II sec SiaT complex (KLMA_70295_GLNG_Golgi_N_linked_glycosylation_II_sec_SiaT_complex)
   2 CMP-N-acetylneuraminate[Golgi] + KLMA 70295 M8 GNG M3GNA4G2[Golgi] → 2 CMP[Golgi] + KLMA 70295 M8 GNG M3GNA4G2S2[Golgi]  (Golgi)

7942. KLMA_70295_M8_GNG_M3GNA4G2S2 Mature (KLMA_70295_Mature)
   KLMA 70295 M8 GNG M3GNA4G2S2[Golgi] → KLMA 70295 M8 GNG M3GNA4G2S2 mature[Golgi]  (Golgi)

7943. KLMA_70301_ERAD2B
   KLMA_70301_misf → KLMA_70301_misf_G1  (endoplasmic reticulum)

7944. KLMA_70301_ER no real function3 (KLMA_70301_ERAD3B)
   KLMA_70301_misf_G1 → KLMA_70301_misf_G2  (endoplasmic reticulum)

7945. KLMA_70301_ER no real function4 (KLMA_70301_ERAD4B)
   KLMA_70301_misf_G2 → KLMA_70301_misf_G3  (endoplasmic reticulum)

7946. KLMA 70301 GPImisfoldII (KLMA_70301_ERAD5B)
   KLMA_70301_misf_G3 → KLMA_70301_misf_G4  (endoplasmic reticulum)

7947. KLMA_70301_Survaliancecplx formation of misfoled protein_Yos9p_Hrd3p_Hrd1p_Usa1p_Der1p (KLMA_70301_ERADL_sec_Cue1p_Ubc6p_Ubc7p_Yos9p_Hrd1p_Hrd3p_Der1p_Usa1p_complex)
   KLMA_70301_misf_G4 → KLMA_70301_misf_G5  (endoplasmic reticulum)

7948. KLMA 70301 ERAD sec Dsk2p Rad23p Uba1p complex (KLMA_70301_ERAD7C_sec_Dsk2p_Rad23p_Uba1p_complex)
   KLMA 70301 misf G6 → KLMA 70301 misfolding  (cytoplasm)

7949. KLMA_70301_degradation_misfolding_c
   KLMA 70301 misfolding → KLMA 70301 subunit  (cytoplasm)

7950. r_KLMA_70301_subunit_degradation
   466 ATP + 466 H2O + KLMA 70301 subunit → 466 H+ + 466 ADP + 466 phosphate + 24 L-glycine + 31 L-serine + 20 L-glutamate + 20 L-glutamine + 10 L-aspartate + 25 L-alanine + 15 L-asparagine + 16 L-arginine + 21 L-threonine + 4 L-tryptophan + 5 L-methionine + 46 L-leucine + 28 L-valine + 17 L-isoleucine + 33 L-lysine + 10 L-proline + 2 L-histidine + 19 L-phenylalanine + 14 L-tyrosine  (cytoplasm)

7951. KLMA_70301_cycle_accumulation
   KLMA_70301_misf → KLMA_70301_misf2  (endoplasmic reticulum)

7952. KLMA_70301 Mature (KLMA_70301_Mature)
   KLMA_70301[Golgi] → KLMA 70301 mature[Golgi]  (Golgi)

7953. KLMA_70307 folding into mm (KLMA_70307_folding_mm)
   KLMA_70307_peptide → KLMA_70307_folding  (mitochondrial membrane)

7954. KLMA_70307 Misfolding (KLMA_70307_misfold_mm)
   KLMA_70307_folding → KLMA_70307_misfolding  (mitochondrial membrane)

7955. KLMA_70307 Misfolding (KLMA_70307_degradation_misfolding_mm)
   KLMA_70307_misfolding → KLMA_70307_subunit  (mitochondrial membrane)

7956. KLMA 70313 OG M1 M9 ERAD2B (KLMA_70313_ERAD2B)
   KLMA_70313_OG_M1_M9_misf → KLMA_70313_OG_M1_M9_misf_G1  (endoplasmic reticulum)

7957. KLMA 70313 OG M1 M9 GPImisfoldII (KLMA_70313_ERAD5B)
   KLMA_70313_OG_M1_M9_misf_G3 → KLMA_70313_OG_M1_M9_misf_G4  (endoplasmic reticulum)

7958. KLMA_70313_OG_M1_M9_Survaliancecplx formation of misfoled protein_Yos9p_Hrd3p_Hrd1p_Usa1p_Der1p (KLMA_70313_ERADL_sec_Cue1p_Ubc6p_Ubc7p_Yos9p_Hrd1p_Hrd3p_Der1p_Usa1p_complex)
   KLMA_70313_OG_M1_M9_misf_G4 → KLMA_70313_OG_M1_M9_misf_G5  (endoplasmic reticulum)

7959. KLMA_70313_degradation_misfolding_c
   KLMA 70313 misfolding → KLMA 70313 subunit  (cytoplasm)

7960. r_KLMA_70313_subunit_degradation
   670 ATP + 670 H2O + KLMA 70313 subunit → 670 H+ + 670 ADP + 670 phosphate + 40 L-glycine + 36 L-serine + 25 L-glutamate + 14 L-glutamine + 31 L-aspartate + 31 L-alanine + 31 L-asparagine + 23 L-arginine + 26 L-threonine + 4 L-cysteine + 3 L-tryptophan + 12 L-methionine + 53 L-leucine + 38 L-valine + 30 L-isoleucine + 43 L-lysine + 25 L-proline + 12 L-histidine + 22 L-phenylalanine + 18 L-tyrosine  (cytoplasm)

7961. KLMA 70313 OG M1 M9 cycle accumulation (KLMA_70313_cycle_accumulation)
   KLMA_70313_OG_M1_M9_misf → KLMA_70313_OG_M1_M9_misf2  (endoplasmic reticulum)

7962. KLMA 70313 OG M1 M8 GLNG Golgi N linked glycosylation I sec ManI complex (KLMA_70313_GLNG_Golgi_N_linked_glycosylation_I_sec_ManI_complex)
   9 H2O[Golgi] + KLMA 70313 OG M1 M8[Golgi] → 9 D-mannose[Golgi] + KLMA 70313 OG M1 M8 M5[Golgi]  (Golgi)

7963. KLMA 70313 OG M1 M8 GLNG Golgi N linked glycosylation II sec ManII complex (KLMA_70313_GLNG_Golgi_N_linked_glycosylation_II_sec_ManII_complex)
   3 H2O[Golgi] + KLMA 70313 OG M1 M8 M5[Golgi] → 3 D-mannose[Golgi] + KLMA 70313 OG M1 M8 M3[Golgi]  (Golgi)

7964. KLMA 70313 OG M1 M8 GLNG Golgi N linked glycosylation III sec GnTI complex (KLMA_70313_GLNG_Golgi_N_linked_glycosylation_III_sec_GnTI_complex)
   3 UDP-N-acetyl-alpha-D-glucosamine[Golgi] + KLMA 70313 OG M1 M8 M3[Golgi] → 3 UDP[Golgi] + 3 H+[Golgi] + KLMA 70313 OG M1 M8 GNG M3GNA3[Golgi]  (Golgi)

7965. KLMA 70313 OG M1 M8 GLNG Golgi N linked glycosylation II sec GnTII complex (KLMA_70313_GLNG_Golgi_N_linked_glycosylation_II_sec_GnTII_complex)
   3 UDP-N-acetyl-alpha-D-glucosamine[Golgi] + KLMA 70313 OG M1 M8 GNG M3GNA3[Golgi] → 3 UDP[Golgi] + 3 H+[Golgi] + KLMA 70313 OG M1 M8 GNG M3GNA4[Golgi]  (Golgi)

7966. KLMA 70313 OG M1 M8 GLNG Golgi N linked glycosylation II sec GalT complex (KLMA_70313_GLNG_Golgi_N_linked_glycosylation_II_sec_GalT_complex)
   6 UDP-D-galactose[Golgi] + KLMA 70313 OG M1 M8 GNG M3GNA4[Golgi] → 6 UDP[Golgi] + KLMA 70313 OG M1 M8 GNG M3GNA4G2[Golgi]  (Golgi)

7967. KLMA 70313 OG M1 M8 GLNG Golgi N linked glycosylation II sec SiaT complex (KLMA_70313_GLNG_Golgi_N_linked_glycosylation_II_sec_SiaT_complex)
   6 CMP-N-acetylneuraminate[Golgi] + KLMA 70313 OG M1 M8 GNG M3GNA4G2[Golgi] → 6 CMP[Golgi] + KLMA 70313 OG M1 M8 GNG M3GNA4G2S2[Golgi]  (Golgi)

7968. KLMA 70313 OG M1 M8 GNG M3GNA4G2S2 GLOG Golgi O linked manosylation I sec Kre2p ktr1p ktr3p complex (KLMA_70313_GLOG_Golgi_O_linked_manosylation_I_sec_Kre2p_ktr1p_ktr3p_complex)
   6 GDP-alpha-D-mannose[Golgi] + KLMA 70313 OG M1 M8 GNG M3GNA4G2S2[Golgi] → 6 GDP[Golgi] + KLMA 70313 OG M1 M8 GNG M3GNA4G2S2 GOG G1[Golgi]  (Golgi)

7969. KLMA 70313 OG M1 M8 GNG M3GNA4G2S2 GLOG Golgi O linked manosylation II sec Mnn1p complex (KLMA_70313_GLOG_Golgi_O_linked_manosylation_II_sec_Mnn1p_complex)
   4 GDP-alpha-D-mannose[Golgi] + KLMA 70313 OG M1 M8 GNG M3GNA4G2S2 GOG G1[Golgi] → 4 GDP[Golgi] + KLMA 70313 OG M1 M8 GNG M3GNA4G2S2 GOG G2[Golgi]  (Golgi)

7970. KLMA_70313_OG_M1_M8_GNG_M3GNA4G2S2_GOG_G2 Mature (KLMA_70313_Mature)
   KLMA 70313 OG M1 M8 GNG M3GNA4G2S2 GOG G2[Golgi] → KLMA 70313 OG M1 M8 GNG M3GNA4G2S2 GOG G2 mature[Golgi]  (Golgi)

7971. KLMA_70339 folding into m (KLMA_70339_folding_m)
   KLMA 70339 peptide → KLMA 70339 folding  (mitochondrion)

7972. KLMA_70339 Misfolding (KLMA_70339_misfold_m)
   KLMA 70339 folding → KLMA 70339 misfolding  (mitochondrion)

7973. KLMA_70339 Misfolding (KLMA_70339_degradation_misfolding_m)
   KLMA 70339 misfolding → KLMA 70339 subunit  (mitochondrion)

7974. KLMA_70354_ERAD2B
   KLMA_70354_misf → KLMA_70354_misf_G1  (endoplasmic reticulum)

7975. KLMA_70354_ER no real function3 (KLMA_70354_ERAD3B)
   KLMA_70354_misf_G1 → KLMA_70354_misf_G2  (endoplasmic reticulum)

7976. KLMA_70354_ER no real function4 (KLMA_70354_ERAD4B)
   KLMA_70354_misf_G2 → KLMA_70354_misf_G3  (endoplasmic reticulum)